One subsystem of AGORA2 Escherichia coli KTE190, a genome-scale metabolic model of Escherichia coli KTE190, version 2.01: 9 reactions and 17 genes.

- Acetyl-CoA + L-glutamate → N-acetyl-L-glutamate(2-) + CoA + H+ in the cytosol. N-acetylglutamate synthase (EC 2.3.1.1), encoded by 1181736.3.3372_1.peg.
- N(2)-acetyl-L-ornithine + H2O ⇌ Acetate + Ornithine in the cytosol. Acetylornithine deacetylase, reversible (EC 3.5.1.14, 3.5.1.16), encoded by 1181736.3.1839_14.peg or 1181736.3.2261_10.peg or 1181736.3.3207_14.peg or 1181736.3.3988_8.peg.
- L-arginine + Glycine ⇌ guanidinoacetic acid + Ornithine in the cytosol. Glycine Amidinotransferase, Cytosolic (EC 2.1.4.1), encoded by A13Q_RS01170 or A13Q_RS08940 or A13Q_RS17100 or A13Q_RS21205.
- Carbamoyl phosphate + Ornithine ⇌ L-citrulline + H+ + phosphate in the cytosol. ornithine carbamoyltransferase (EC 2.1.3.3), encoded by 1181736.3.252_21.peg.
- H+ + Ornithine → CO2 + Putrescine in the cytosol. Ornithine Decarboxylase (EC 4.1.1.17), encoded by (A13Q_RS06375 or WP_001547000.1) or (WP_001120720.1 or A13Q_RS07115).
- S-Adenosylmethioninamine + Putrescine → 5-Methylthioadenosine + H+ + Spermidine in the cytosol. Spermidine Synthase (EC 2.5.1.16), encoded by A13Q_RS20670.
- 2-acetamido-5-oxopentanoate + NADP+ + phosphate ⇌ N-acetyl-L-gamma-glutamyl phosphate(3-) + H+ + NADPH in the cytosol. N-acetyl-g-glutamyl-phosphate reductase (EC 1.2.1.38), encoded by 1181736.3.4649_5.peg.
- L-Glutamate 5-semialdehyde → 1-Pyrroline-5-carboxylate + H2O + H+ in the cytosol. L-Glutamate 5-Semialdehyde Dehydratase (Spontaneous), no gene assigned.
- L-glutamine + Pyruvate → 2-oxoglutaramate + L-alanine in the cytosol. L-Glutamine:Pyruvate Aminotransferase (EC 2.6.1.15), encoded by WP_000069237.1.

Subsystem: Urea cycle